Iron uptake and metabolism in an organism or community that the file does not name
Subsystem of SRR9206167.asm1 (Gibbons-Lab/2021_microbiome_course_data), a genome-scale metabolic model of an organism or community that the file does not name. It holds 6 reactions and 4 genes.
The model file names no subsystems; reactions are grouped by the subsystem or pathway that their identifiers have in BiGG, VMH, KEGG or MetaCyc, so a group may be only a fragment of its pathway.

- ATP [cytosol] + Fe(III)dicitrate [periplasm] + H2O [cytosol] → ADP [cytosol] + Fe(III)dicitrate [cytosol] + H+ [cytosol] + Phosphate [cytosol]. Iron transport from ferric dicitrate via ABC system  periplasm, encoded by k141_52_45 or (k141_28_27 and k141_28_28).
- 2 Citrate + Iron (Fe3+) ⇌ Fe(III)dicitrate in the cytosol. Ferric dicitrate chelation, spontaneous (no gene).
- Ferrypyoverdine P putida KT2440 specific [extracellular space] + H+ [periplasm] → Ferrypyoverdine P putida KT2440 specific [periplasm] + H+ [cytosol]. Ferrypioverdine  Pputida specific  Ton dependent transport, no gene assigned.
- 2 Ferrypyoverdine P putida KT2440 specific + Reduced pyrroloquinoline-quinone ⇌ 2 Fe2+ + 2 H+ + Pyrroloquinoline-quinone + 2 Pyoverdine P putida specific in the periplasm. Ferrypyoverdine  dissociation reduction  Pputida specific, no gene assigned.
- ATP [cytosol] + H2O [cytosol] + Pyoverdine P putida specific [periplasm] → ADP [cytosol] + H+ [cytosol] + Phosphate [cytosol] + Pyoverdine P putida specific [extracellular space]. Pyoverdine export system, encoded by k141_30_131.
- Iron (Fe3+) + Pyoverdine P putida specific ⇌ Ferrypyoverdine P putida KT2440 specific in the extracellular space. Ferripyoverdine complex formation  P putida KT2440 specific, spontaneous (no gene).